EMBL GEMs Sphingomonas paucimobilis NBRC 13935: Methionine Metabolism
Organism: Sphingomonas paucimobilis NBRC 13935
12 reactions and 11 genes.
The model file names no subsystems; reactions are grouped by the subsystem or pathway that their identifiers have in BiGG, VMH, KEGG or MetaCyc, so a group may be only a fragment of its pathway.

1. Adenosylhomocysteinase (AHCi), EC 3.3.1.1
   S-Adenosyl-L-homocysteine + H2O <=> Adenosine + L-Homocysteine  (cytosol)
   Genes: ahcY

2. Methionine synthase (METS), EC 2.1.1.13
   5-Methyltetrahydrofolate + L-Homocysteine => H+ + L-Methionine + 5,6,7,8-Tetrahydrofolate  (cytosol)
   Genes: metH

3. Methionine adenosyltransferase (METAT), EC 2.5.1.6
   ATP + H2O + L-Methionine => S-Adenosyl-L-methionine + Phosphate + Diphosphate  (cytosol)
   Genes: metK

4. Methionine g lyase (METGL), EC 4.4.1.11
   H2O + L-Methionine => 2-Oxobutanoate + Ammonium + Methanethiol  (cytosol)
   Genes: I6G65_RS08580

5. Methionine oxidation (spontaneous) (METOX1s)
   Hydrogen peroxide + L-Methionine => H2O + L-Methionine Sulfoxide  (cytosol)
   Genes: none (spontaneous)

6. L-methionine-S-oxide reductase (METSOXR1), EC 1.8.4.14
   L-Methionine Sulfoxide + Reduced thioredoxin => H2O + L-Methionine + Oxidized thioredoxin  (cytosol)
   Genes: msrA or msrB or (msrA and trxA) or (msrA and trxC)

7. Methionine oxidation 2 (spontaneous) (METOX2s)
   Hydrogen peroxide + L-Methionine => H2O + L-methionine-R-sulfoxide  (cytosol)
   Genes: none (spontaneous)

8. L-methionine-R-sulfoxide reductase (METSOXR2), EC 1.8.4.14
   L-methionine-R-sulfoxide + Reduced thioredoxin => H2O + L-Methionine + Oxidized thioredoxin  (cytosol)
   Genes: msrB or msrB or (trxA and msrB) or (trxC and msrB)

9. METS (METS_1), EC 2.1.1.13
   5-Methyltetrahydrofolate + L-Homocysteine => L-Methionine + 5,6,7,8-Tetrahydrofolate  (cytosol)
   Genes: metH

10. Homoserine O trans acetylase (HSERTA), EC 2.3.1.31
   Acetyl-CoA + L-Homoserine <=> CoA + O Acetyl L homoserine  (cytosol)
   Genes: metX or (metW and metX)

11. Metb1 (METB1), EC 2.5.1.48
   L-Cysteine + O Acetyl L homoserine => Acetate + L-Cystathionine + H+  (cytosol)

12. Cystathionine b-lyase (CYSTL), EC 4.4.1.8
   L-Cystathionine + H2O => L-Homocysteine + Ammonium + Pyruvate  (cytosol)
   Genes: metC